AGORA2 Bacteroides uniformis CL03T12C37: Transport, periplasmatic (part 2 of 5)
Organism: Bacteroides uniformis CL03T12C37
901 reactions.

165. Desmethylnoralfentanil Glucuronide (AM6 Glucuronide) diffusion extracellular to periplasm (AM6_GLCtex)
   Desmethylnoralfentanil Glucuronide (AM6 Glucuronide) [extracellular space] <=> Desmethylnoralfentanil Glucuronide (AM6 Glucuronide) [periplasm]

166. Glucuronate transport in via proton symport Desmethylnoralfentanil Glucuronide (AM6 Glucuronide), periplasmatic (AM6_GLCt2pp)
   Desmethylnoralfentanil Glucuronide (AM6 Glucuronide) [periplasm] + H+ [periplasm] => Desmethylnoralfentanil Glucuronide (AM6 Glucuronide) [cytosol] + H+ [cytosol]

167. beta-glucuronidase reaction product export Desmethylnoralfentanil (AM6), periplasmatic (AM6tepp)
   Desmethylnoralfentanil (AM6) [cytosol] => Desmethylnoralfentanil (AM6) [periplasm]

168. Desmethylnoralfentanil (AM6) diffusion extracellular to periplasm (AM6tex)
   Desmethylnoralfentanil (AM6) [extracellular space] <=> Desmethylnoralfentanil (AM6) [periplasm]

169. Carboxylamiodarone Glucuronide (M19) diffusion extracellular to periplasm (AMIO_C_GLCtex)
   Carboxylamiodarone Glucuronide (M19) [extracellular space] <=> Carboxylamiodarone Glucuronide (M19) [periplasm]

170. Glucuronate transport in via proton symport Carboxylamiodarone Glucuronide (M19), periplasmatic (AMIO_C_GLCt2pp)
   Carboxylamiodarone Glucuronide (M19) [periplasm] + H+ [periplasm] => Carboxylamiodarone Glucuronide (M19) [cytosol] + H+ [cytosol]

171. beta-glucuronidase reaction product export Carboxylamiodarone (M12), periplasmatic (AMIO_Ctepp)
   Carboxylamiodarone (M12) [cytosol] => Carboxylamiodarone (M12) [periplasm]

172. Carboxylamiodarone (M12) diffusion extracellular to periplasm (AMIO_Ctex)
   Carboxylamiodarone (M12) [extracellular space] <=> Carboxylamiodarone (M12) [periplasm]

173. Amiodarone Glucuronide (M16) diffusion extracellular to periplasm (AMIO_GLCtex)
   Amiodarone Glucuronide (M16) [extracellular space] <=> Amiodarone Glucuronide (M16) [periplasm]

174. Glucuronate transport in via proton symport Amiodarone Glucuronide (M16), periplasmatic (AMIO_GLCt2pp)
   Amiodarone Glucuronide (M16) [periplasm] + H+ [periplasm] => Amiodarone Glucuronide (M16) [cytosol] + H+ [cytosol]

175. beta-glucuronidase reaction product export Amiodarone, periplasmatic (AMIOtepp)
   Amiodarone [cytosol] => Amiodarone [periplasm]

176. Amiodarone diffusion extracellular to periplasm (AMIOtex)
   Amiodarone [extracellular space] <=> Amiodarone [periplasm]

177. Amantadine M6 Glucuronide diffusion extracellular to periplasm (AMNTD_M6_GLCtex)
   Amantadine M6 Glucuronide [extracellular space] <=> Amantadine M6 Glucuronide [periplasm]

178. Glucuronate transport in via proton symport Amantadine M6 Glucuronide, periplasmatic (AMNTD_M6_GLCt2pp)
   Amantadine M6 Glucuronide [periplasm] + H+ [periplasm] => Amantadine M6 Glucuronide [cytosol] + H+ [cytosol]

179. beta-glucuronidase reaction product export Oxidation Product Of M3 M6, periplasmatic (AMNTD_M6tepp)
   Oxidation Product Of M3 M6 [cytosol] => Oxidation Product Of M3 M6 [periplasm]

180. Oxidation Product Of M3 M6 diffusion extracellular to periplasm (AMNTD_M6tex)
   Oxidation Product Of M3 M6 [extracellular space] <=> Oxidation Product Of M3 M6 [periplasm]

181. 4-Aminobenzoylglycine Glucuronide diffusion extracellular to periplasm (AMN_B_GLY_GLCtex)
   4-Aminobenzoylglycine Glucuronide [extracellular space] <=> 4-Aminobenzoylglycine Glucuronide [periplasm]

182. Glucuronate transport in via proton symport 4-Aminobenzoylglycine Glucuronide, periplasmatic (AMN_B_GLY_GLCt2pp)
   4-Aminobenzoylglycine Glucuronide [periplasm] + H+ [periplasm] => 4-Aminobenzoylglycine Glucuronide [cytosol] + H+ [cytosol]

183. beta-glucuronidase reaction product export 4-Aminobenzoylglycine, periplasmatic (AMN_B_GLYtepp)
   4-Aminobenzoylglycine [cytosol] => 4-Aminobenzoylglycine [periplasm]

184. 4-Aminobenzoylglycine diffusion extracellular to periplasm (AMN_B_GLYtex)
   4-Aminobenzoylglycine [extracellular space] <=> 4-Aminobenzoylglycine [periplasm]

185. Amylopectin, 900 repeat units diffusion extracellular to periplasm (AMYLOPECT900tex)
   Amylopectin, 900 repeat units [extracellular space] <=> Amylopectin, 900 repeat units [periplasm]

186. 7-Amino Nitrozepam diffusion extracellular to periplasm (ANZPtex)
   7-Amino Nitrozepam [extracellular space] <=> 7-Amino Nitrozepam [periplasm]

187. 7-Amino Nitrozepam transport, reversible, hypothetical reaction, periplasmatic (tANZPpp)
   7-Amino Nitrozepam [periplasm] <=> 7-Amino Nitrozepam [cytosol]

188. Larch arabinogalactan, gal/ara 6:1, small amount of glcur, MW ~ 116000 diffusion extracellular to periplasm (ARABINOGALtex)
   Larch arabinogalactan [extracellular space] <=> Larch arabinogalactan [periplasm]

189. Arabinotriose diffusion extracellular to periplasm (ARABTTRtex)
   Arabinotriose [extracellular space] <=> Arabinotriose [periplasm]

190. L-arabinose diffusion extracellular to periplasm (ARAB_Ltex)
   L-arabinose [extracellular space] <=> L-arabinose [periplasm]

191. L-arabinose transport via ABC system, periplasmatic (ARBabcpp), EC 3.6.3.17
   L-arabinose [periplasm] + ATP [cytosol] + H2O [cytosol] => ADP [cytosol] + L-arabinose [cytosol] + H+ [cytosol] + phosphate [cytosol]

192. beta-glucuronidase reaction product export atorvastatin-acid, periplasmatic (ATVACIDtepp)
   atorvastatin-acid [cytosol] => atorvastatin-acid [periplasm]

193. atorvastatin-acid diffusion extracellular to periplasm (ATVACIDtex)
   atorvastatin-acid [extracellular space] <=> atorvastatin-acid [periplasm]

194. atorvastatin-acyl-glucuronide / G2 diffusion extracellular to periplasm (ATVACYLGLUCtex)
   atorvastatin-acyl-glucuronide / G2 [extracellular space] <=> atorvastatin-acyl-glucuronide / G2 [periplasm]

195. Glucuronate transport in via proton symport atorvastatin-acyl-glucuronide / G2, periplasmatic (ATVACYLGLUCt2pp)
   atorvastatin-acyl-glucuronide / G2 [periplasm] + H+ [periplasm] => atorvastatin-acyl-glucuronide / G2 [cytosol] + H+ [cytosol]

196. atorvastatin-ether-glucuronide -G1 diffusion extracellular to periplasm (ATVETHGLUCtex)
   atorvastatin-ether-glucuronide -G1 [extracellular space] <=> atorvastatin-ether-glucuronide -G1 [periplasm]

197. Glucuronate transport in via proton symport atorvastatin-ether-glucuronide -G1, periplasmatic (ATVETHGLUCt2pp)
   atorvastatin-ether-glucuronide -G1 [periplasm] + H+ [periplasm] => atorvastatin-ether-glucuronide -G1 [cytosol] + H+ [cytosol]

198. atorvastatin-lactone-ether-glucuronide / G3 diffusion extracellular to periplasm (ATVLACGLUCtex)
   atorvastatin-lactone-ether-glucuronide / G3 [extracellular space] <=> atorvastatin-lactone-ether-glucuronide / G3 [periplasm]

199. Glucuronate transport in via proton symport atorvastatin-lactone-ether-glucuronide / G3, periplasmatic (ATVLACGLUCt2pp)
   atorvastatin-lactone-ether-glucuronide / G3 [periplasm] + H+ [periplasm] => atorvastatin-lactone-ether-glucuronide / G3 [cytosol] + H+ [cytosol]

200. beta-glucuronidase reaction product export atorvastatin-lactone, periplasmatic (ATVLACtepp)
   atorvastatin-lactone [cytosol] => atorvastatin-lactone [periplasm]

201. atorvastatin-lactone diffusion extracellular to periplasm (ATVLACtex)
   atorvastatin-lactone [extracellular space] <=> atorvastatin-lactone [periplasm]

202. Bis-(P-Hydroxy-Phenyl)-Pyridyl-2-Methane Glucuronide diffusion extracellular to periplasm (BHPM_GLCtex)
   Bis-(P-Hydroxy-Phenyl)-Pyridyl-2-Methane Glucuronide [extracellular space] <=> Bis-(P-Hydroxy-Phenyl)-Pyridyl-2-Methane Glucuronide [periplasm]

203. Glucuronate transport in via proton symport Bis-(P-Hydroxy-Phenyl)-Pyridyl-2-Methane Glucuronide, periplasmatic (BHPM_GLCt2pp)
   Bis-(P-Hydroxy-Phenyl)-Pyridyl-2-Methane Glucuronide [periplasm] + H+ [periplasm] => Bis-(P-Hydroxy-Phenyl)-Pyridyl-2-Methane Glucuronide [cytosol] + H+ [cytosol]

204. beta-glucuronidase reaction product export (Bis-(P-Hydroxyphenyl)-Pyridyl-2-Methane, periplasmatic (BHPMtepp)
   (Bis-(P-Hydroxyphenyl)-Pyridyl-2-Methane [cytosol] => (Bis-(P-Hydroxyphenyl)-Pyridyl-2-Methane [periplasm]

205. (Bis-(P-Hydroxyphenyl)-Pyridyl-2-Methane diffusion extracellular to periplasm (BHPMtex)
   (Bis-(P-Hydroxyphenyl)-Pyridyl-2-Methane [extracellular space] <=> (Bis-(P-Hydroxyphenyl)-Pyridyl-2-Methane [periplasm]

206. beta-glucuronidase reaction product export BILR 355, periplasmatic (BILR_355tepp)
   BILR 355 [cytosol] => BILR 355 [periplasm]

207. BILR 355 diffusion extracellular to periplasm (BILR_355tex)
   BILR 355 [extracellular space] <=> BILR 355 [periplasm]

208. BILR M10 diffusion extracellular to periplasm (BILR_M10tex)
   BILR M10 [extracellular space] <=> BILR M10 [periplasm]

209. Glucuronate transport in via proton symport BILR M10, periplasmatic (BILR_M10t2pp)
   BILR M10 [periplasm] + H+ [periplasm] => BILR M10 [cytosol] + H+ [cytosol]

210. BILR M12 diffusion extracellular to periplasm (BILR_M12tex)
   BILR M12 [extracellular space] <=> BILR M12 [periplasm]

211. Glucuronate transport in via proton symport BILR M12, periplasmatic (BILR_M12t2pp)
   BILR M12 [periplasm] + H+ [periplasm] => BILR M12 [cytosol] + H+ [cytosol]

212. beta-glucuronidase reaction product export BILR M14, periplasmatic (BILR_M14tepp)
   BILR M14 [cytosol] => BILR M14 [periplasm]

213. BILR M14 diffusion extracellular to periplasm (BILR_M14tex)
   BILR M14 [extracellular space] <=> BILR M14 [periplasm]

214. BILR M15 diffusion extracellular to periplasm (BILR_M15tex)
   BILR M15 [extracellular space] <=> BILR M15 [periplasm]

215. Glucuronate transport in via proton symport BILR M15, periplasmatic (BILR_M15t2pp)
   BILR M15 [periplasm] + H+ [periplasm] => BILR M15 [cytosol] + H+ [cytosol]

216. BILR M16 diffusion extracellular to periplasm (BILR_M16tex)
   BILR M16 [extracellular space] <=> BILR M16 [periplasm]

217. Glucuronate transport in via proton symport BILR M16, periplasmatic (BILR_M16t2pp)
   BILR M16 [periplasm] + H+ [periplasm] => BILR M16 [cytosol] + H+ [cytosol]

218. beta-glucuronidase reaction product export BILR M7, periplasmatic (BILR_M7tepp)
   BILR M7 [cytosol] => BILR M7 [periplasm]

219. BILR M7 diffusion extracellular to periplasm (BILR_M7tex)
   BILR M7 [extracellular space] <=> BILR M7 [periplasm]

220. Brivudine diffusion extracellular to periplasm (BRVtex)
   Brivudine [extracellular space] <=> Brivudine [periplasm]

221. Brivudine transport in via proton symport, periplasmatic (BRVt2pp)
   Brivudine [periplasm] + H+ [periplasm] => Brivudine [cytosol] + H+ [cytosol]

222. Bosentan Glucuronide diffusion extracellular to periplasm (BSN_GLCtex)
   Bosentan Glucuronide [extracellular space] <=> Bosentan Glucuronide [periplasm]

223. Glucuronate transport in via proton symport Bosentan Glucuronide, periplasmatic (BSN_GLCt2pp)
   Bosentan Glucuronide [periplasm] + H+ [periplasm] => Bosentan Glucuronide [cytosol] + H+ [cytosol]

224. beta-glucuronidase reaction product export Bosentan, periplasmatic (BSNtepp)
   Bosentan [cytosol] => Bosentan [periplasm]

225. Bosentan diffusion extracellular to periplasm (BSNtex)
   Bosentan [extracellular space] <=> Bosentan [periplasm]

226. (E)-5-(2-Bromovinyl)Uracil export, periplasmatic (BVUtepp)
   (E)-5-(2-Bromovinyl)Uracil [cytosol] => (E)-5-(2-Bromovinyl)Uracil [periplasm]

227. (E)-5-(2-Bromovinyl)Uracil diffusion extracellular to periplasm (BVUtex)
   (E)-5-(2-Bromovinyl)Uracil [extracellular space] <=> (E)-5-(2-Bromovinyl)Uracil [periplasm]

228. Benzoic Acid Glucuronide diffusion extracellular to periplasm (BZ_GLCtex)
   Benzoic Acid Glucuronide [extracellular space] <=> Benzoic Acid Glucuronide [periplasm]

229. Glucuronate transport in via proton symport Benzoic Acid Glucuronide, periplasmatic (BZ_GLCt2pp)
   Benzoic Acid Glucuronide [periplasm] + H+ [periplasm] => Benzoic Acid Glucuronide [cytosol] + H+ [cytosol]

230. beta-glucuronidase reaction product export Benzoate, periplasmatic (BZtepp)
   benzoate [cytosol] => benzoate [periplasm]

231. benzoate diffusion extracellular to periplasm (BZtex)
   benzoate [extracellular space] <=> benzoate [periplasm]

232. chenodeoxycholate diffusion extracellular to periplasm (C02528tex)
   chenodeoxycholate [extracellular space] <=> chenodeoxycholate [periplasm]

233. calcium(2+) diffusion extracellular to periplasm (CA2tex), EC 3.6.3.8
   calcium(2+) [extracellular space] <=> calcium(2+) [periplasm]

234. Calcium transport via proton antiport, irreversible, periplasmatic (CAt4ipp)
   calcium(2+) [periplasm] + H+ [cytosol] => calcium(2+) [cytosol] + H+ [periplasm]

235. S-carboxy ibuprofen glucuronide diffusion extracellular to periplasm (CARIBUPGLU_Stex)
   S-carboxy ibuprofen glucuronide [extracellular space] <=> S-carboxy ibuprofen glucuronide [periplasm]

236. Glucuronate transport in via proton symport (in),S-carboxy ibuprofen glucuronide, periplasmatic (CARIBUPGLU_St2pp)
   S-carboxy ibuprofen glucuronide [periplasm] + H+ [periplasm] => S-carboxy ibuprofen glucuronide [cytosol] + H+ [cytosol]

237. beta-glucuronidase reaction product export,S-carboxy ibuprofen, periplasmatic (CARIBUP_Stepp)
   S-carboxy ibuprofen [cytosol] => S-carboxy ibuprofen [periplasm]

238. S-carboxy ibuprofen diffusion extracellular to periplasm (CARIBUP_Stex)
   S-carboxy ibuprofen [extracellular space] <=> S-carboxy ibuprofen [periplasm]

239. Cob(I)alamin diffusion extracellular to periplasm (CBL1tex)
   Cob(I)alamin [extracellular space] <=> Cob(I)alamin [periplasm]

240. Cob(1)alamin transport via ABC system, periplasmatic (CBL1abcpp), EC 3.6.3.33
   ATP [cytosol] + Cob(I)alamin [periplasm] + H2O [cytosol] => ADP [cytosol] + Cob(I)alamin [cytosol] + H+ [cytosol] + phosphate [cytosol]

241. Cob(II)alamin diffusion extracellular to periplasm (CBL2tex)
   Cob(II)alamin [extracellular space] <=> Cob(II)alamin [periplasm]

242. Cob(II)alamin transport via ABC system, periplasmatic (CBL2abcpp)
   ATP [cytosol] + Cob(II)alamin [periplasm] + H2O [cytosol] => ADP [cytosol] + Cob(II)alamin [cytosol] + H+ [cytosol] + phosphate [cytosol]

243. Carbamazepine Glucuronide diffusion extracellular to periplasm (CBZ_GLCtex)
   Carbamazepine Glucuronide [extracellular space] <=> Carbamazepine Glucuronide [periplasm]

244. Glucuronate transport in via proton symport Carbamazepine Glucuronide, periplasmatic (CBZ_GLCt2pp)
   Carbamazepine Glucuronide [periplasm] + H+ [periplasm] => Carbamazepine Glucuronide [cytosol] + H+ [cytosol]

245. beta-glucuronidase reaction product export Carbamazepine, periplasmatic (CBZtepp)
   Carbamazepine [cytosol] => Carbamazepine [periplasm]

246. Carbamazepine diffusion extracellular to periplasm (CBZtex)
   Carbamazepine [extracellular space] <=> Carbamazepine [periplasm]

247. cadmium transport out via ABC system, periplasmatic (CD2abc1pp)
   ATP [cytosol] + Cadmium [cytosol] + H2O [cytosol] => ADP [cytosol] + Cadmium [periplasm] + H+ [cytosol] + phosphate [cytosol]

248. Cadmium diffusion extracellular to periplasm (CD2tex)
   Cadmium [extracellular space] <=> Cadmium [periplasm]

249. CD6168 Glucuronide diffusion extracellular to periplasm (CD6168_GLCtex)
   CD6168 Glucuronide [extracellular space] <=> CD6168 Glucuronide [periplasm]

250. Glucuronate transport in via proton symport CD6168 Glucuronide, periplasmatic (CD6168_GLCt2pp)
   CD6168 Glucuronide [periplasm] + H+ [periplasm] => CD6168 Glucuronide [cytosol] + H+ [cytosol]

251. beta-glucuronidase reaction product export CD6168, periplasmatic (CD6168tepp)
   CD6168 [cytosol] => CD6168 [periplasm]

252. CD6168 diffusion extracellular to periplasm (CD6168tex)
   CD6168 [extracellular space] <=> CD6168 [periplasm]

253. cellobiose diffusion extracellular to periplasm (CELLBtex)
   cellobiose [extracellular space] <=> cellobiose [periplasm]

254. Cellobiose transport via ATP transporter, periplasmatic (CELLBabcpp)
   ATP [cytosol] + cellobiose [periplasm] + H2O [cytosol] => ADP [cytosol] + cellobiose [cytosol] + H+ [cytosol] + phosphate [cytosol]

255. Chloramphenicol 3-Glucuronide diffusion extracellular to periplasm (CHLPHNCL_GLCtex)
   Chloramphenicol 3-Glucuronide [extracellular space] <=> Chloramphenicol 3-Glucuronide [periplasm]

256. Glucuronate transport in via proton symport Chloramphenicol 3-Glucuronide, periplasmatic (CHLPHNCL_GLCt2pp)
   Chloramphenicol 3-Glucuronide [periplasm] + H+ [periplasm] => Chloramphenicol 3-Glucuronide [cytosol] + H+ [cytosol]

257. Chloramphenicol diffusion extracellular to periplasm (CHLPHNCLtex)
   Chloramphenicol [extracellular space] <=> Chloramphenicol [periplasm]

258. Chloramphenicol transport, reversible, hypothetical reaction, periplasmatic (tCAPpp)
   Chloramphenicol [periplasm] <=> Chloramphenicol [cytosol]

259. beta-glucuronidase reaction product export Chloramphenicol, periplasmatic (CHLPHNCLtepp)
   Chloramphenicol [cytosol] => Chloramphenicol [periplasm]

260. Cholate diffusion extracellular to periplasm (CHOLATEtex)
   Cholate [extracellular space] <=> Cholate [periplasm]

261. Citrate diffusion extracellular to periplasm (CITtex)
   Citrate [extracellular space] <=> Citrate [periplasm]

262. iron (III) dicitrate transport via ABC system, periplasmatic (FEDCabcpp)
   ATP [cytosol] + 2 Citrate [periplasm] + Fe3+ [periplasm] + H2O [cytosol] => ADP [cytosol] + 2 Citrate [cytosol] + Fe3+ [cytosol] + H+ [cytosol] + phosphate [cytosol]

263. Carboxycelecoxib Glucuronide diffusion extracellular to periplasm (CLCXB_C_GLCtex)
   Carboxycelecoxib Glucuronide [extracellular space] <=> Carboxycelecoxib Glucuronide [periplasm]

264. Glucuronate transport in via proton symport Carboxycelecoxib Glucuronide, periplasmatic (CLCXB_C_GLCt2pp)
   Carboxycelecoxib Glucuronide [periplasm] + H+ [periplasm] => Carboxycelecoxib Glucuronide [cytosol] + H+ [cytosol]

265. beta-glucuronidase reaction product export Carboxycelecoxib, periplasmatic (CLCXB_Ctepp)
   Carboxycelecoxib [cytosol] => Carboxycelecoxib [periplasm]

266. Carboxycelecoxib diffusion extracellular to periplasm (CLCXB_Ctex)
   Carboxycelecoxib [extracellular space] <=> Carboxycelecoxib [periplasm]

267. Celecoxib Glucuronide diffusion extracellular to periplasm (CLCXB_GLCtex)
   Celecoxib Glucuronide [extracellular space] <=> Celecoxib Glucuronide [periplasm]

268. Glucuronate transport in via proton symport Celecoxib Glucuronide, periplasmatic (CLCXB_GLCt2pp)
   Celecoxib Glucuronide [periplasm] + H+ [periplasm] => Celecoxib Glucuronide [cytosol] + H+ [cytosol]

269. beta-glucuronidase reaction product export Celecoxib, periplasmatic (CLCXBtepp)
   Celecoxib [cytosol] => Celecoxib [periplasm]

270. Celecoxib diffusion extracellular to periplasm (CLCXBtex)
   Celecoxib [extracellular space] <=> Celecoxib [periplasm]

271. beta-glucuronidase reaction product export Clopidogrel Carboxylic Acid, periplasmatic (CLOBI_Ctepp)
   Clopidogrel Carboxylic Acid [cytosol] => Clopidogrel Carboxylic Acid [periplasm]

272. Clopidogrel Carboxylic Acid diffusion extracellular to periplasm (CLOBI_Ctex)
   Clopidogrel Carboxylic Acid [extracellular space] <=> Clopidogrel Carboxylic Acid [periplasm]

273. Clopidogrel Acyl-Beta-D-Glucuronide diffusion extracellular to periplasm (CLOBI_GLCtex)
   Clopidogrel Acyl-Beta-D-Glucuronide [extracellular space] <=> Clopidogrel Acyl-Beta-D-Glucuronide [periplasm]

274. Glucuronate transport in via proton symport Clopidogrel Acyl-Beta-D-Glucuronide, periplasmatic (CLOBI_GLCt2pp)
   Clopidogrel Acyl-Beta-D-Glucuronide [periplasm] + H+ [periplasm] => Clopidogrel Acyl-Beta-D-Glucuronide [cytosol] + H+ [cytosol]

275. Chloride diffusion extracellular to periplasm (CLtex)
   Chloride [extracellular space] <=> Chloride [periplasm]

276. Major Facilitator(MFS) TCDB:2.A.1.14.6, periplasmatic (r2137pp)
   Chloride [periplasm] <=> Chloride [cytosol]

277. carbon dioxide diffusion extracellular to periplasm (CO2tex)
   CO2 [extracellular space] <=> CO2 [periplasm]

278. CO2 Transporter via Diffusion, periplasmatic (CO2tpp)
   CO2 [periplasm] <=> CO2 [cytosol]

279. Co2+ diffusion extracellular to periplasm (COBALT2tex)
   Co2+ [extracellular space] <=> Co2+ [periplasm]

280. cobalt transport in/out via permease (no H+), periplasmatic (COBALTt5pp)
   Co2+ [cytosol] <=> Co2+ [periplasm]

281. chromate transport out via proton antiport, periplasmatic (CRO4t3pp)
   chromate [cytosol] + H+ [periplasm] <=> chromate [periplasm] + H+ [cytosol]

282. chromate diffusion extracellular to periplasm (CRO4tex)
   chromate [extracellular space] <=> chromate [periplasm]

283. beta-glucuronidase reaction product export cerivastatin-M1, periplasmatic (CRVSM1tepp)
   cerivastatin-M1 [cytosol] => cerivastatin-M1 [periplasm]

284. cerivastatin-M1 diffusion extracellular to periplasm (CRVSM1tex)
   cerivastatin-M1 [extracellular space] <=> cerivastatin-M1 [periplasm]

285. beta-glucuronidase reaction product export cerivastatin-M23, periplasmatic (CRVSM23tepp)
   cerivastatin-M23 [cytosol] => cerivastatin-M23 [periplasm]

286. cerivastatin-M23 diffusion extracellular to periplasm (CRVSM23tex)
   cerivastatin-M23 [extracellular space] <=> cerivastatin-M23 [periplasm]

287. Cu2+ diffusion extracellular to periplasm (CU2tex)
   Cu2+ [extracellular space] <=> Cu2+ [periplasm]

288. Copper transport via ABC system, periplasmatic (Cuabcpp)
   ATP [cytosol] + Cu2+ [periplasm] + H2O [cytosol] => ADP [cytosol] + Cu2+ [cytosol] + H+ [cytosol] + phosphate [cytosol]

289. Copper export via ATPase, periplasmatic (Cut1pp)
   ATP [cytosol] + Cu2+ [cytosol] + H2O [cytosol] => ADP [cytosol] + Cu2+ [periplasm] + H+ [cytosol] + phosphate [cytosol]

290. cerivastatin-M1-glucuronide diffusion extracellular to periplasm (CVM1GLUCtex)
   cerivastatin-M1-glucuronide [extracellular space] <=> cerivastatin-M1-glucuronide [periplasm]

291. Glucuronate transport in via proton symport cerivastatin-M1-glucuronide, periplasmatic (CVM1GLUCt2pp)
   cerivastatin-M1-glucuronide [periplasm] + H+ [periplasm] => cerivastatin-M1-glucuronide [cytosol] + H+ [cytosol]

292. cerivastatin-M23-glucuronide diffusion extracellular to periplasm (CVM23GLUCtex)
   cerivastatin-M23-glucuronide [extracellular space] <=> cerivastatin-M23-glucuronide [periplasm]

293. Glucuronate transport in via proton symport cerivastatin-M23-glucuronide, periplasmatic (CVM23GLUCt2pp)
   cerivastatin-M23-glucuronide [periplasm] + H+ [periplasm] => cerivastatin-M23-glucuronide [cytosol] + H+ [cytosol]

294. Cytidine diffusion extracellular to periplasm (CYTDtex)
   Cytidine [extracellular space] <=> Cytidine [periplasm]

295. Cytidine Transport in via Proton Symport, Reversible, periplasmatic (CYTDt2rpp)
   Cytidine [periplasm] + H+ [periplasm] <=> Cytidine [cytosol] + H+ [cytosol]

296. Clonazepam diffusion extracellular to periplasm (CZPtex)
   Clonazepam [extracellular space] <=> Clonazepam [periplasm]

297. Clonazepam transport, reversible, hypothetical reaction, periplasmatic (tCZPpp)
   Clonazepam [periplasm] <=> Clonazepam [cytosol]

298. Deaminated Amiodarone Glucuronide (M14) diffusion extracellular to periplasm (DAA_GLCtex)
   Deaminated Amiodarone Glucuronide (M14) [extracellular space] <=> Deaminated Amiodarone Glucuronide (M14) [periplasm]

299. Glucuronate transport in via proton symport Deaminated Amiodarone Glucuronide (M14), periplasmatic (DAA_GLCt2pp)
   Deaminated Amiodarone Glucuronide (M14) [periplasm] + H+ [periplasm] => Deaminated Amiodarone Glucuronide (M14) [cytosol] + H+ [cytosol]

300. beta-glucuronidase reaction product export Deaminated Amiodarone (M5), periplasmatic (DAAtepp)
   Deaminated Amiodarone (M5) [cytosol] => Deaminated Amiodarone (M5) [periplasm]

301. Deaminated Amiodarone (M5) diffusion extracellular to periplasm (DAAtex)
   Deaminated Amiodarone (M5) [extracellular space] <=> Deaminated Amiodarone (M5) [periplasm]

302. 2-deoxyadenosine diffusion extracellular to periplasm (DAD_2tex)
   2-deoxyadenosine [extracellular space] <=> 2-deoxyadenosine [periplasm]

303. deoxyadenosine transport in via proton symport reversible, periplasmatic (DADNt2rpp)
   2-deoxyadenosine [periplasm] + H+ [periplasm] <=> 2-deoxyadenosine [cytosol] + H+ [cytosol]

304. Diclofenac Acyl Glucuronide diffusion extracellular to periplasm (DCF_GLCtex)
   Diclofenac Acyl Glucuronide [extracellular space] <=> Diclofenac Acyl Glucuronide [periplasm]

305. Glucuronate transport in via proton symport Diclofenac Acyl Glucuronide, periplasmatic (DCF_GLCt2pp)
   Diclofenac Acyl Glucuronide [periplasm] + H+ [periplasm] => Diclofenac Acyl Glucuronide [cytosol] + H+ [cytosol]

306. beta-glucuronidase reaction product export Diclofenac, periplasmatic (DCFtepp)
   Diclofenac [cytosol] => Diclofenac [periplasm]

307. Diclofenac diffusion extracellular to periplasm (DCFtex)
   Diclofenac [extracellular space] <=> Diclofenac [periplasm]

308. deoxycholic acid diffusion extracellular to periplasm (DCHACtex)
   deoxycholic acid [extracellular space] <=> deoxycholic acid [periplasm]

309. Deoxycytidine diffusion extracellular to periplasm (DCYTtex)
   Deoxycytidine [extracellular space] <=> Deoxycytidine [periplasm]

310. deoxycytidine transport in via proton symport reversible, periplasmatic (DCYTt2rpp)
   Deoxycytidine [periplasm] + H+ [periplasm] <=> Deoxycytidine [cytosol] + H+ [cytosol]

311. Di-N-Desethylamiodarone Glucuronide Conjugate (DDEA_Glc)  diffusion extracellular to periplasm (DDEA_GLCtex)
   Di-N-Desethylamiodarone Glucuronide Conjugate (DDEA_Glc) [extracellular space] <=> Di-N-Desethylamiodarone Glucuronide Conjugate (DDEA_Glc) [periplasm]

312. Glucuronate transport in via proton symport Di-N-Desethylamiodarone Glucuronide Conjugate (DDEA_Glc), periplasmatic (DDEA_GLCt2pp)
   Di-N-Desethylamiodarone Glucuronide Conjugate (DDEA_Glc) [periplasm] + H+ [periplasm] => Di-N-Desethylamiodarone Glucuronide Conjugate (DDEA_Glc) [cytosol] + H+ [cytosol]

313. beta-glucuronidase reaction product export Di-N-Desethylamiodarone (DDEA), periplasmatic (DDEAtepp)
   Di-N-Desethylamiodarone (DDEA) [cytosol] => Di-N-Desethylamiodarone (DDEA) [periplasm]

314. Di-N-Desethylamiodarone (DDEA)  diffusion extracellular to periplasm (DDEAtex)
   Di-N-Desethylamiodarone (DDEA) [extracellular space] <=> Di-N-Desethylamiodarone (DDEA) [periplasm]

315. Desmethylastemozole Glucuronide diffusion extracellular to periplasm (DES_ASTZL_GLCtex)
   Desmethylastemozole Glucuronide [extracellular space] <=> Desmethylastemozole Glucuronide [periplasm]

316. Glucuronate transport in via proton symport Desmethylastemozole Glucuronide, periplasmatic (DES_ASTZL_GLCt2pp)
   Desmethylastemozole Glucuronide [periplasm] + H+ [periplasm] => Desmethylastemozole Glucuronide [cytosol] + H+ [cytosol]

317. beta-glucuronidase reaction product export Desmethylastemizole, periplasmatic (DES_ASTZLtepp)
   Desmethylastemizole [cytosol] => Desmethylastemizole [periplasm]

318. Desmethylastemizole diffusion extracellular to periplasm (DES_ASTZLtex)
   Desmethylastemizole [extracellular space] <=> Desmethylastemizole [periplasm]

319. Dextran 40, 1,6-alpha-D-Glucan diffusion extracellular to periplasm (DEXTRAN40tex)
   Dextran 40, 1,6-alpha-D-Glucan [extracellular space] <=> Dextran 40, 1,6-alpha-D-Glucan [periplasm]

320. Gemcitabine diffusion extracellular to periplasm (DFDCYTDtex)
   Gemcitabine [extracellular space] <=> Gemcitabine [periplasm]

321. Gemcitabine (2,2-difluorodeoxycytidine) Purine nucleoside ABC transporter, periplasmatic (DFDCYTDabcpp)
   ATP [cytosol] + Gemcitabine [periplasm] + H2O [cytosol] => ADP [cytosol] + Gemcitabine [cytosol] + H+ [cytosol] + phosphate [cytosol]

322. 2,2-Difluorodeoxyuridine export, periplasmatic (DFDURItepp)
   2,2-Difluorodeoxyuridine [cytosol] => 2,2-Difluorodeoxyuridine [periplasm]

323. 2,2-Difluorodeoxyuridine diffusion extracellular to periplasm (DFDURItex)
   2,2-Difluorodeoxyuridine [extracellular space] <=> 2,2-Difluorodeoxyuridine [periplasm]

324. glycochenodeoxycholate diffusion extracellular to periplasm (DGCHOLtex)
   glycochenodeoxycholate [extracellular space] <=> glycochenodeoxycholate [periplasm]

325. Deoxyguanosine diffusion extracellular to periplasm (DGSNtex)
   Deoxyguanosine [extracellular space] <=> Deoxyguanosine [periplasm]

326. deoxyguanosine transport in via proton symport, periplasmatic (DGSNt2pp)
   Deoxyguanosine [periplasm] + H+ [periplasm] => Deoxyguanosine [cytosol] + H+ [cytosol]

327. 1,4-Dihydroxy-2-naphthoate diffusion extracellular to periplasm (DHNAtex)
   1,4-Dihydroxy-2-naphthoate [extracellular space] <=> 1,4-Dihydroxy-2-naphthoate [periplasm]

328. Transport of 1,4-Dihydroxy-2-naphthoate, hypothetical reaction, periplasmatic (tDHNApp)
   1,4-Dihydroxy-2-naphthoate [periplasm] <=> 1,4-Dihydroxy-2-naphthoate [cytosol]

329. Digoxin 16-Glucuronide diffusion extracellular to periplasm (DIGOXIN_GLCtex)
   Digoxin 16-Glucuronide [extracellular space] <=> Digoxin 16-Glucuronide [periplasm]

330. Glucuronate transport in via proton symport Digoxin 16-Glucuronide, periplasmatic (DIGOXIN_GLCt2pp)
   Digoxin 16-Glucuronide [periplasm] + H+ [periplasm] => Digoxin 16-Glucuronide [cytosol] + H+ [cytosol]

331. beta-glucuronidase reaction product export Digoxin, periplasmatic (DIGOXINtepp)
   Digoxin [cytosol] => Digoxin [periplasm]

332. Digoxin diffusion extracellular to periplasm (DIGOXINtex)
   Digoxin [extracellular space] <=> Digoxin [periplasm]

333. Deoxyinosine diffusion extracellular to periplasm (DINtex)
   Deoxyinosine [extracellular space] <=> Deoxyinosine [periplasm]

334. deoxyinosine transport in via proton symport, periplasmatic (DINSt2pp)
   Deoxyinosine [periplasm] + H+ [periplasm] => Deoxyinosine [cytosol] + H+ [cytosol]

335. Deleobuvir Glucuronide diffusion extracellular to periplasm (DLB_GLCtex)
   Deleobuvir Glucuronide [extracellular space] <=> Deleobuvir Glucuronide [periplasm]

336. Glucuronate transport in via proton symport Deleobuvir Glucuronide, periplasmatic (DLB_GLCt2pp)
   Deleobuvir Glucuronide [periplasm] + H+ [periplasm] => Deleobuvir Glucuronide [cytosol] + H+ [cytosol]

337. beta-glucuronidase reaction product export Deleobuvir, periplasmatic (DLBtepp)
   Deleobuvir [cytosol] => Deleobuvir [periplasm]

338. Deleobuvir diffusion extracellular to periplasm (DLBtex)
   Deleobuvir [extracellular space] <=> Deleobuvir [periplasm]

339. beta-glucuronidase reaction product export 5-O-Desmethyl Donepezil, periplasmatic (DNPZ_5DEStepp)
   5-O-Desmethyl Donepezil [cytosol] => 5-O-Desmethyl Donepezil [periplasm]

340. 5-O-Desmethyl Donepezil diffusion extracellular to periplasm (DNPZ_5DEStex)
   5-O-Desmethyl Donepezil [extracellular space] <=> 5-O-Desmethyl Donepezil [periplasm]

341. beta-glucuronidase reaction product export 6-O-Desmethyldonepezil, periplasmatic (DNPZ_6DEStepp)
   6-O-Desmethyldonepezil [cytosol] => 6-O-Desmethyldonepezil [periplasm]

342. 6-O-Desmethyldonepezil diffusion extracellular to periplasm (DNPZ_6DEStex)
   6-O-Desmethyldonepezil [extracellular space] <=> 6-O-Desmethyldonepezil [periplasm]

343. Donepezil Metabolite M11 diffusion extracellular to periplasm (DNPZ_M11tex)
   Donepezil Metabolite M11 [extracellular space] <=> Donepezil Metabolite M11 [periplasm]

344. Glucuronate transport in via proton symport Donepezil Metabolite M11, periplasmatic (DNPZ_M11t2pp)
   Donepezil Metabolite M11 [periplasm] + H+ [periplasm] => Donepezil Metabolite M11 [cytosol] + H+ [cytosol]

345. Donepezil Metabolite M12 diffusion extracellular to periplasm (DNPZ_M12tex)
   Donepezil Metabolite M12 [extracellular space] <=> Donepezil Metabolite M12 [periplasm]

346. Glucuronate transport in via proton symport Donepezil Metabolite M12, periplasmatic (DNPZ_M12t2pp)
   Donepezil Metabolite M12 [periplasm] + H+ [periplasm] => Donepezil Metabolite M12 [cytosol] + H+ [cytosol]

347. Donepezil Metabolite M13 diffusion extracellular to periplasm (DNPZ_M13tex)
   Donepezil Metabolite M13 [extracellular space] <=> Donepezil Metabolite M13 [periplasm]

348. Glucuronate transport in via proton symport Donepezil Metabolite M13, periplasmatic (DNPZ_M13t2pp)
   Donepezil Metabolite M13 [periplasm] + H+ [periplasm] => Donepezil Metabolite M13 [cytosol] + H+ [cytosol]

349. Donepezil Metabolite M14 diffusion extracellular to periplasm (DNPZ_M14tex)
   Donepezil Metabolite M14 [extracellular space] <=> Donepezil Metabolite M14 [periplasm]

350. Glucuronate transport in via proton symport Donepezil Metabolite M14, periplasmatic (DNPZ_M14t2pp)
   Donepezil Metabolite M14 [periplasm] + H+ [periplasm] => Donepezil Metabolite M14 [cytosol] + H+ [cytosol]

351. beta-glucuronidase reaction product export Donepezil Metabolite M9, periplasmatic (DNPZ_M9tepp)
   Donepezil Metabolite M9 [cytosol] => Donepezil Metabolite M9 [periplasm]

352. Donepezil Metabolite M9 diffusion extracellular to periplasm (DNPZ_M9tex)
   Donepezil Metabolite M9 [extracellular space] <=> Donepezil Metabolite M9 [periplasm]

353. Etravarine Dihydroxylated Glucuronide diffusion extracellular to periplasm (DOH_ETR_GLCtex)
   Etravarine Dihydroxylated Glucuronide [extracellular space] <=> Etravarine Dihydroxylated Glucuronide [periplasm]